Purine catabolism in Eggerthia catenaformis OT 569 = DSM 20559
Subsystem of AGORA 1.03 Eggerthia catenaformis OT 569 = DSM 20559, a genome-scale metabolic model of Eggerthia catenaformis OT 569 = DSM 20559. It holds 9 reactions and 6 genes.

1. 5aizc decarboxylase
   5-amino-1-(5-phospho-D-ribosyl)imidazole-4-carboxylate + H+ → 5-amino-1-(5-phospho-D-ribosyl)imidazole + CO2  (cytosol)
   Genes: (g.32469.CDS.1668 and unknown gene) or g.32469.CDS.1668

2. adenosine hydrolase, EC 3.2.2.1, 3.2.2.7, 3.2.2.8
   Adenosine + H2O → Adenine + D-ribose  (cytosol)
   Genes: g.32469.CDS.35

3. Purine-Nucleoside Phosphorylase (Deoxyadenosine), EC 2.4.2.1
   2-deoxyadenosine + phosphate ⇌ 2-Deoxy-D-ribose 1-phosphate + Adenine  (cytosol)
   Genes: g.32469.CDS.1309 or g.32469.CDS.471

4. Purine-Nucleoside Phosphorylase (Deoxyguanosine), EC 2.4.2.1, 2.4.2.4
   Deoxyguanosine + phosphate ⇌ 2-Deoxy-D-ribose 1-phosphate + Guanine  (cytosol)
   Genes: g.32469.CDS.471 or g.32469.CDS.1309

5. Purine-Nucleoside Phosphorylase (Deoxyinosine), EC 2.4.2.1, 2.4.2.4
   Deoxyinosine + phosphate ⇌ 2-Deoxy-D-ribose 1-phosphate + Hypoxanthine  (cytosol)
   Genes: g.32469.CDS.1309 or g.32469.CDS.471

6. Purine-Nucleoside Phosphorylase (Inosine), EC 2.4.2.1, 2.4.2.15
   Inosine + phosphate ⇌ Hypoxanthine + alpha-D-Ribose 1-phosphate  (cytosol)
   Genes: g.32469.CDS.471 or g.32469.CDS.1309

7. Purine-Nucleoside Phosphorylase (Guanosine), EC 2.4.2.1, 2.4.2.15
   Guanosine + phosphate ⇌ Guanine + alpha-D-Ribose 1-phosphate  (cytosol)
   Genes: g.32469.CDS.471 or g.32469.CDS.1309

8. 5-Nucleotidase (IMP), EC 3.1.3.5, 3.1.3.99
   H2O + IMP → Inosine + phosphate  (cytosol)

9. Xanthine phosphoribosyltransferase, reversible
   Diphosphate + Xanthosine 5-phosphate ⇌ 5-Phospho-alpha-D-ribose 1-diphosphate + Xanthine  (cytosol)
   Genes: g.32469.CDS.1176 or g.32469.CDS.1253

Genes: g.32469.CDS.1668, g.32469.CDS.35, g.32469.CDS.1309, g.32469.CDS.471, g.32469.CDS.1176, g.32469.CDS.1253